One subsystem of AGORA2 Mycobacterium abscessus 5S 0817, a genome-scale metabolic model of Mycobacterium abscessus 5S 0817, version 2.01: 4 reactions and 4 genes.
Reactions are grouped by the subsystem they have in other AGORA2 strains.

reaction | equation | compartment | EC | gene rule | PMID
Adenine Phosphoribosyltransferase | Adenine + 5-Phospho-alpha-D-ribose 1-diphosphate -> AMP + Diphosphate | cytoplasm | 2.4.2.7, 2.4.2.8 | HJ75_RS01110 | -
Guanine Phosphoribosyltransferase | Guanine + 5-Phospho-alpha-D-ribose 1-diphosphate -> GMP + Diphosphate | cytoplasm | 2.4.2.22, 2.4.2.7, 2.4.2.8 | HJ75_RS04635 | -
Hypoxanthine Phosphoribosyltransferase (Hypoxanthine) | Hypoxanthine + 5-Phospho-alpha-D-ribose 1-diphosphate -> IMP + Diphosphate | cytoplasm | 2.4.2.8 | HJ75_RS04635 | -
uracil phosphoribosyltransferase | 5-Phospho-alpha-D-ribose 1-diphosphate + uracil -> Diphosphate + UMP | cytoplasm | 2.4.2.9 | HJ75_RS00870 and (HJ75_RS13185 or HJ75_RS00870) | -

Genes: HJ75_RS01110, HJ75_RS04635, HJ75_RS00870, HJ75_RS13185

Subsystem: Nucleotide salvage pathway